Organism: Saccharomyces cerevisiae
Category: Metabolic

Summary
The biosynthesis of cardiolipin (CL) begins in the endoplasmic reticulum. Glycerone phosphate interacts with an NADPH resulting in the release of NADP and glycerol 3-phosphate. Glycerol 3-phosphate reacts with glycerol-3-phosphate O-acyltransferase resulting in the release of 1-acyl-sn-glycerol 3-phosphate (lysophosphatidic acid or LysoPA). The resulting compound reacts with an acyl-CoA via lysophosphatidate acyltransferase, resulting in the release of a phosphatidic acid (PA or 1,2-diacyl-sn-glycerol 3-phosphate). Phosphatidic acid is transported to the mitochondrial outer membrane. Once in, it gets transported into the mitochondrial inner membrane. The phosphatidic acid reacts with cytidine triphosphate through a phosphatidate cytidyltransferase resulting in the release of a CDP-diacylglycerol (CDP-DG). The resulting compound reacts with a glycerol 3-phosphate through a CDP-diacylglycerol-glycerol-3-phosphate 3-phosphatidyltransferase resulting in the release of cytidine monophosphate and phosphatidylglycerophosphate (PGP). PGP reacts with phosphatidylglycerophosphatase GEP4 resulting in the release of phosphatidylglycerol (PG). PG reacts with a CDP-DG through a cardiolipin synthase resulting in the release of CL and cytidine monophosphate. Cardiolipin remodelling begins with the removal of an acyl chain to form 1-monolysocardiolipin (1-MLCL) via the lipase Cld1p. This is followed by the enzyme Taz1p transferring an acyl chain from a phospholipid (e.g. phosphatidylcholine) to reform cardiolipin.

Proteins
Glycerol-3-phosphate O-acyltransferase 2 (GPT2, P36148); Glycerol-3-phosphate O-acyltransferase 1 (SCT1, P32784); acyl-CoA:lyso-phospholipid acyltransferase (ALE1, Q08548); Probable 1-acyl-sn-glycerol-3-phosphate acyltransferase (SLC1, P33333); Lipase 4 (TGL4, P36165); Lysophosphatidic acid:oleoyl-CoA acyltransferase 1 (LOA1, Q06508); Lipase 5 (TGL5, Q12043); CDP-diacylglycerol--glycerol-3-phosphate 3-phosphatidyltransferase (PGS1, P25578); Phosphatidate cytidylyltransferase, mitochondrial (TAM41, P53230); Phosphatidylglycerophosphatase GEP4, mitochondrial (GEP4, P38812); Protein UPS1, mitochondrial (UPS1, Q05776); Mitochondrial distribution and morphology protein 34 (MDM34, P53083); Phosphatidate cytidylyltransferase (CDS1, P38221); Mitochondrial distribution and morphology protein 35 (MDM35, O60200); Maintenance of mitochondrial morphology protein 1 (MMM1, P41800); Mitochondrial distribution and morphology protein 10 (MDM10, P18409); Mitochondrial distribution and morphology protein 12 (MDM12, Q92328); Cardiolipin synthase (CMP-forming) (CRD1, Q07560); lipase Cldp1 (CENPK1137D_3078, N1P9W4); transacylase Taz1p (CENPK1137D_1833, N1NWI7)

Metabolites
(2E)-Hexadecenoyl-CoA; 1-MLCL(0:0/16:0/16:0/16:0); 1-palmitoylglycerol 3-phosphate; 2-MLCL(16:0/16:0/16:0/0:0); CDP-DG(14:0/16:1(9Z)); CDP-DG(16:1(11Z)/18:1(9Z)); CL(14:0/16:1(9Z)/16:1(11Z)/18:1(9Z)); Coenzyme A; Cytidine monophosphate; Cytidine triphosphate; Glycerol 3-phosphate; Glycerone phosphate; Hydrogen Ion; NADP; NADPH; PA(14:0/16:1(9Z)); PG(14:0/16:1(9Z)); PGP(14:0/16:1(9Z)); Palmityl-CoA; Phosphate; Pyrophosphate; Water

Reactions
1. Hydrogen Ion + Glycerone phosphate + NADPH => NADP + Glycerol 3-phosphate
2. (2E)-Hexadecenoyl-CoA + Glycerol 3-phosphate => Coenzyme A + 1-palmitoylglycerol 3-phosphate; catalysed by Glycerol-3-phosphate O-acyltransferase (GPT2, SCT1)
3. Palmityl-CoA + 1-palmitoylglycerol 3-phosphate => Coenzyme A + PA(14:0/16:1(9Z)); catalysed by oleoyl-CoA: lysophosphatidate acyltransferase (LOA1, ALE1, TGL4, SLC1, TGL5)
4. Transport: PA(14:0/16:1(9Z)) [Mitochondrial Outer Membrane] => PA(14:0/16:1(9Z)) [Inner Membrane]; transporter: Ups1/Mdm35p heterodimer (UPS1, MDM35)
5. Transport: PA(14:0/16:1(9Z)) [Endoplasmic Reticulum] => PA(14:0/16:1(9Z)) [Mitochondrial Outer Membrane]; transporter: ERMES COMPLEX (MMM1, MDM12, MDM10, MDM34)
6. Cytidine triphosphate + Hydrogen Ion + PA(14:0/16:1(9Z)) => CDP-DG(14:0/16:1(9Z)) + Pyrophosphate; catalysed by Phosphatidate cytidylyltransferase (CDS1, TAM41); EC 2.7.7.41
7. CDP-DG(14:0/16:1(9Z)) + Glycerol 3-phosphate => Cytidine monophosphate + PGP(14:0/16:1(9Z)) + Hydrogen Ion; catalysed by CDP-diacylglycerol--glycerol-3-phosphate 3-phosphatidyltransferase (PGS1); EC 2.7.8.5
8. Water + PGP(14:0/16:1(9Z)) => PG(14:0/16:1(9Z)) + Phosphate; catalysed by Phosphatidylglycerophosphatase GEP4, mitochondrial (GEP4); EC 3.1.3.27
9. PG(14:0/16:1(9Z)) + CDP-DG(16:1(11Z)/18:1(9Z)) => Cytidine monophosphate + Hydrogen Ion + CL(14:0/16:1(9Z)/16:1(11Z)/18:1(9Z)); catalysed by Cardiolipin synthase (CMP-forming) (CRD1); EC 2.7.8.41
10. CL(14:0/16:1(9Z)/16:1(11Z)/18:1(9Z)) => CL(14:0/16:1(9Z)/16:1(11Z)/18:1(9Z)) (the change is not specified)
11. CL(14:0/16:1(9Z)/16:1(11Z)/18:1(9Z)) => 1-MLCL(0:0/16:0/16:0/16:0); catalysed by lipase Cldp1 (CENPK1137D_3078)
12. 1-MLCL(0:0/16:0/16:0/16:0) => 2-MLCL(16:0/16:0/16:0/0:0)
13. 2-MLCL(16:0/16:0/16:0/0:0) => 2-MLCL(16:0/16:0/16:0/0:0) (the change is not specified)
14. 2-MLCL(16:0/16:0/16:0/0:0) => CL(14:0/16:1(9Z)/16:1(11Z)/18:1(9Z)); catalysed by transacylase Taz1p (CENPK1137D_1833)

Pathway: Cardiolipin Biosynthesis CL(14:0/16:1(9Z)/16:1(11Z)/18:1(9Z)) (SMP0008292, PW009150)